Selenoamino acid metabolism in Escherichia coli O104 H4 str Ec11 5604
Subsystem of AGORA2 Escherichia coli O104 H4 str Ec11 5604, a genome-scale metabolic model of Escherichia coli O104 H4 str Ec11 5604, version 2.01. It holds 3 reactions and 5 genes.

1. Se-Adenosylselenohomocysteine Hydrolase, EC 3.3.1.1
   H2O + Se-Adenosylselenohomocysteine => Adenosine + Selenohomocysteine  (cytosol)
   Genes: WP_001007142.1

2. Selenate Adenylyltransferase, EC 2.7.7.4
   ATP + H+ + selenate => Adenylylselenate + Diphosphate  (cytosol)
   Genes: WP_000184775.1

3. Selenophosphate Synthase, EC 2.7.9.3
   ATP + H2O + Selenide => AMP + phosphate + Selenophosphate  (cytosol)
   Genes: BAE70_RS03040 or (WP_000371928.1 or WP_001351355.1)

Genes: WP_001007142.1, WP_000184775.1, BAE70_RS03040, WP_000371928.1, WP_001351355.1